Oxidative phosphorylation in Saccharomyces cerevisiae S288C
Subsystem of Model Exported from COBRA Toolbox (hongzhonglu/yeast_GEM_multi_omics_analysis), a genome-scale metabolic model of Saccharomyces cerevisiae S288C. It holds 12 reactions and 55 genes.

1. ATP synthase (r_0226)
   ADP + 3 H+ + phosphate → ATP + 2 H+ + H2O  (cytoplasm)
   Genes: ATP8 and ATP6 and OLI1 and ATP1 and ATP3 and ATP16 and ATP5 and ATP17 and ATP2 and ATP7 and ATP14 and ATP18 and ATP4 and ATP15 and TIM11 and ATP20 and ATP19

2. inorganic diphosphatase (r_0568)
   diphosphate + H2O → H+ + 2 phosphate  (cytoplasm)
   Genes: IPP1

3. NADH dehydrogenase, cytosolic/mitochondrial (r_0770)
   H+ + NADH + ubiquinone-6 → NAD + ubiquinol-6  (cytoplasm)
   Genes: NDE2 or NDE1

4. NADH:ubiquinone oxidoreductase (r_0773)
   H+ + NADH + ubiquinone-6 → NAD + ubiquinol-6  (cytoplasm)
   Genes: NDI1

5. polyphosphate polymerase, c (r_4722)
   2 ATP + H2O → 2 ADP + H+ + polyphosphate  (cytoplasm)
   Genes: VTC4
   Note: Volatile esters and polyphosphate curation (PR #337)

6. polyphosphate phosphohydrolase, v (r_4723)
   H2O + polyphosphate ⇌ H+ + 2 phosphate  (cytoplasm)
   Genes: PPX1 or PPN1
   Note: Volatile esters and polyphosphate curation (PR #337)

7. polyphosphate phosphohydrolase, m (r_4724)
   H2O + polyphosphate ⇌ H+ + 2 phosphate  (cytoplasm)
   Genes: PPX1 or PPN1
   Note: Volatile esters and polyphosphate curation (PR #337)

8. polyphosphate phosphohydrolase, n (r_4725)
   H2O + polyphosphate ⇌ H+ + 2 phosphate  (cytoplasm)
   Genes: PPX1 or PPN1
   Note: Volatile esters and polyphosphate curation (PR #337)

9. ferrocytochrome-c:hydrogen-peroxide oxidoreductase (r_0437)
   2 ferrocytochrome c + hydrogen peroxide → 2 ferricytochrome c + 2 H2O  (cytoplasm)
   Genes: (CYC7 and CCP1) or (CYC1 and CCP1)
   Note: MetaNetX ID curated (PR #220)

10. ubiquinol:ferricytochrome c reductase (r_0439)
   2 ferricytochrome c + 1.266 H+ + ubiquinol-6 → 2 ferrocytochrome c + 2.532 H+ + ubiquinone-6  (cytoplasm)
   Genes: (COB and COR1 and QCR7 and RIP1 and CYC7 and QCR6 and QCR9 and QCR10 and QCR8 and CYT1 and QCR2) or (COB and COR1 and QCR7 and RIP1 and QCR6 and QCR9 and QCR10 and QCR8 and CYC1 and CYT1 and QCR2)

11. ferrocytochrome-c:oxygen oxidoreductase (r_0438)
   ferrocytochrome c + 1.266 H+ + 0.25 oxygen → ferricytochrome c + 0.633 H+ + 0.5 H2O  (cytoplasm)
   Genes: (COX1 and COX2 and COX3 and COX9 and CYC7 and COX4 and COX13 and COX6 and COX5B and COX12 and COX8 and COX7) or (COX1 and COX2 and COX3 and COX9 and CYC7 and COX4 and COX13 and COX6 and COX12 and COX8 and COX7 and COX5A) or (COX1 and COX2 and COX3 and COX9 and COX4 and COX13 and COX6 and COX5B and CYC1 and COX12 and COX8 and COX7) or (COX1 and COX2 and COX3 and COX9 and COX4 and COX13 and COX6 and CYC1 and COX12 and COX8 and COX7 and COX5A) or (COX1 and COX2 and COX3 and COX9 and COX23 and COX20 and COX18 and COX16 and COX11 and COX19)
   Note: MetaNetX ID curated (PR #220)

12. thiosulfate:ferricytochrome-c oxidoreductase (r_4382)
   2 ferricytochrome c + 2 thiosulfate ⇌ 2 ferrocytochrome c + tetrathionate  (cytoplasm)
   Note: added after the Biolog update (PR #149); R00029;tetrathionate_S Source | MetaNetX ID curated (PR #220) | KEGG ID curated (PR #220) | model.S(2597,3743) curated (PR #222) | model.S(2598,3743) curated (PR #222)